Cardiolipin Biosynthesis CL(20:2(11Z,14Z)/20:3(11Z,14Z,17Z)/20:4(5Z,8Z,11Z,14Z)/14:0) (SMP0332919, PW338619)

Organism: Mus musculus
Category: Metabolite Pathway / Metabolic
Propagated by homology from PW250291

Summary
Cardiolipin (CL) is an important component of the inner mitochondrial membrane where it constitutes about 20% of the total lipid composition. It is essential for the optimal function of numerous enzymes that are involved in mitochondrial energy metabolism (Wikipedia). Cardiolipin biosynthesis occurs mainly in the mitochondria, but there also exists an alternative synthesis route for CDP-diacylglycerol that takes place in the endoplasmic reticulum. This second route may supplement this pathway. All membrane-localized enzymes are coloured dark green in the image. First, dihydroxyacetone phosphate (or glycerone phosphate) from glycolysis is used by the cytosolic enzyme glycerol-3-phosphate dehydrogenase [NAD(+)] to synthesize sn-glycerol 3-phosphate. Second, the mitochondrial outer membrane enzyme glycerol-3-phosphate acyltransferase esterifies an acyl-group to the sn-1 position of sn-glycerol 3-phosphate to form 1-acyl-sn-glycerol 3-phosphate (lysophosphatidic acid or LPA). Third, the enzyme 1-acyl-sn-glycerol-3-phosphate acyltransferase converts LPA into phosphatidic acid (PA or 1,2-diacyl-sn-glycerol 3-phosphate) by esterifying an acyl-group to the sn-2 position of the glycerol backbone. PA is then transferred to the inner mitochondrial membrane to continue cardiolipin synthesis. Fourth, magnesium-dependent phosphatidate cytidylyltransferase catalyzes the conversion of PA into CDP-diacylglycerol. Fifth, CDP-diacylglycerol--glycerol-3-phosphate 3-phosphatidyltransferase synthesizes phosphatidylglycerophosphate (PGP). Sixth, phosphatidylglycerophosphatase and protein-tyrosine phosphatase dephosphorylates PGP to form phosphatidylglycerol (PG). Last, cardiolipin synthase catalyzes the synthesis of cardiolipin by transferring a phosphatidyl group from a second CDP-diacylglycerol to PG. It requires a divalent metal cation cofactor.

Proteins
Glycerol-3-phosphate dehydrogenase [NAD(+)], cytoplasmic (Gpd1, P13707); Glycerol-3-phosphate dehydrogenase [NAD(+)], cytoplasmic (Gpd1, Q5DTS5); 1-Acyl-sn-glycerol-3-phosphate acyltransferase epsilon (Agpat5, Q9D1E8); 1-acyl-sn-glycerol-3-phosphate acyltransferase epsilon (Agpat5, Q8CGN6); Phosphatidate cytidylyltransferase 2 (Cds2, Q99L43); Phosphatidate cytidylyltransferase 2 (Cds2, Q6NSU1); CDP-diacylglycerol--glycerol-3-phosphate 3-phosphatidyltransferase, mitochondrial (Pgs1, Q8BHF7); CDP-diacylglycerol--glycerol-3-phosphate 3-phosphatidyltransferase, mitochondrial (Pgs1, Q8R4R7); Phosphatidylglycerophosphatase and protein-tyrosine phosphatase 1 (Ptpmt1, Q66GT5); Phosphatidylglycerophosphatase and protein-tyrosine phosphatase 1 (Ptpmt1, Q9D622); Glycerol-3-phosphate acyltransferase; Cardiolipin synthase

Genes in the diagram
Gpam, Crls1

Metabolites
Coenzyme A; Cytidine monophosphate; Cytidine triphosphate; Dihydroxyacetone phosphate; Eicosadienoyl-CoA; Eicosatrienoyl-CoA; Glycerol 3-phosphate; Hydrogen Ion; LysoPA(20:2(11Z,14Z)/0:0); NAD; NADH; PG(16:0/16:0); Phosphate; Pyrophosphate; Water

Reactions among these elements
1. Dihydroxyacetone phosphate + NADH => Glycerol 3-phosphate + NAD; catalysed by Glycerol-3-phosphate dehydrogenase [NAD(+)], cytoplasmic (Gpd1)
2. Eicosadienoyl-CoA + Glycerol 3-phosphate => Coenzyme A + LysoPA(20:2(11Z,14Z)/0:0); catalysed by Glycerol-3-phosphate acyltransferase (Gpam)

References
PMID 3027100, PMID 3755721, PMID 3015943, PMID 1721057, PMID 16682971, PMID 16141072